One subsystem of Generated by homology with MetaCyc database (JunGeng/Microbiota-D3), a genome-scale metabolic model of Phocaeicola plebeius DSM 17135: 4 reactions and 5 genes.

- beta-D-galactopyranose <-> alpha-D-galactopyranose in the system. mutarotase;galactose-1-epimerase;Aldose 1-epimerase;aldose-1-epimerase (EC 5.1.3.3), encoded by BACPLE_RS11090 [WP_007561890.1] or BACPLE_RS10540 [WP_040312989.1].
- alpha-D-galactopyranose + ATP <-> ADP + alpha-D-galactose 1-phosphate + H+ in the system. galactokinase (EC 2.7.1.6), encoded by galK [WP_007561668.1].
- UDP-alpha-D-glucose <-> UDP-alpha-D-galactose in the system. UDP-glucose 4-epimerase;UDP-galactose 4-epimerase;UDP-D-glucose/UDP-D-galactose 4-epimerase;UDP-glucose-4-epimerase (EC 5.1.3.2), encoded by galE [WP_007561426.1].
- alpha-D-glucopyranose 1-phosphate <-> D-glucose-6-phosphate in the system. phosphoglucomutase;alpha-phosphoglucomutase (EC 5.4.2.2), encoded by BACPLE_RS12320 [WP_040313114.1].

Subsystem: D-galactose degradation I (Leloir pathway)